One subsystem of Path2Models BMID000000142456, a genome-scale metabolic model of Pseudomonas stutzeri (strain DSM 4166 / CMT.9.A): 2 reactions and 3 genes.
The model assigns no subsystems; reactions are grouped by the KEGG pathway of their KEGG reaction, so a group may be only a fragment of its pathway. Arrows are two-way because the pipeline did not curate directions.

1. 1-hydroxymethylnaphthalene:NAD+ oxidoreductase, EC 1.1.1.1
   H(+) + NADH(2-) + 1-naphthaldehyde <=> (1-naphthyl)methanol + NAD(+)  (intracellular)
   Genes: PSTAA_0825 or PSTAA_1587 or PSTAA_4306

2. (2-naphthyl)methanol:NAD+ oxidoreductase, EC 1.1.1.1, 1.1.1.90
   H(+) + NADH(2-) + 2-naphthaldehyde <=> (2-naphthyl)methanol + NAD(+)  (intracellular)
   Genes: PSTAA_0825 or PSTAA_1587 or PSTAA_4306

Genes: PSTAA_0825, PSTAA_1587, PSTAA_4306

Subsystem: Naphthalene degradation